511145.12.PATRIC.KEGGprot.bhi (csbl/cdifficile_diet_interactions): Amino sugar and nucleotide sugar metabolism
Organism: an organism or community that the file does not name
24 reactions and 33 genes.
The model file names no subsystems; reactions are grouped by the subsystem or pathway that their identifiers have in BiGG, VMH, KEGG or MetaCyc, so a group may be only a fragment of its pathway.
Gene identifiers with a prefix, such as cprv:CYPRO_2013, appear to be sequence matches in KEGG and can belong to other species.

1. chitobiose N-acetylglucosaminohydrolase, EC 3.2.1.52
   Chitobiose + H2O ⇌ 2 N-Acetyl-beta-D-glucosamine  (cytosol)
   Genes: cprv:CYPRO_2013 or pth:PTH_2281 or aaxa:NCTC10138_00181 or abra:BN85314460 or eco:b1107 or gdj:Gdia_1396

2. Atp:N-Acetyl-D-Glucosamine 6-Phosphotransferase, EC 2.7.1.59
   ATP + N-Acetyl-beta-D-glucosamine ⇌ N-Acetyl-D-glucosamine 6-phosphate + ADP + H+  (cytosol)
   Genes: eco:b1119

3. N-Acetyl-D-glucosamine-6-phosphate amidohydrolase, EC 3.5.1.25
   H2O + N-Acetyl-D-glucosamine 6-phosphate ⇌ Acetate + D-Glucosamine phosphate  (cytosol)
   Genes: aja:AJAP_40995 or asv:WG31_00240 or eco:b0677

4. D-Glucosamine-6-Phosphate Aminohydrolase (Ketol Isomerizing), EC 3.5.99.6
   D-Glucosamine phosphate + H2O ⇌ 6-O-phosphonato-beta-D-fructofuranose + NH3  (cytosol)
   Genes: bag:Bcoa_0838 or eco:b0678

5. Phosphoglucosamine Mutase, EC 5.4.2.10
   D-Glucosamine phosphate ⇌ D-Glucosamine1-phosphate  (cytosol)
   Genes: eco:b3176

6. Glucosamine-1-Phosphate N-Acetyltransferase, EC 2.3.1.157
   D-Glucosamine1-phosphate + Acetyl-CoA → CoA + H+ + N-Acetyl-D-glucosamine1-phosphate  (cytosol)
   Genes: eco:b3730 or doa:AXF15_02050

7. Udp-N-Acetylglucosamine Diphosphorylase, EC 2.7.7.23
   N-Acetyl-D-glucosamine1-phosphate + UTP ⇌ PPi + UDP-N-acetylglucosamine  (cytosol)
   Genes: eco:b3730 or doa:AXF15_02050

8. Phosphoenolpyruvate:Udp-N-Acetyl-D-Glucosamine 1-Carboxyvinyl-Transferase, EC 2.5.1.7
   UDP-N-acetylglucosamine + Phosphoenolpyruvate → UDP-N-acetylglucosamine enolpyruvate + Phosphate  (cytosol)
   Genes: eco:b3189 or mpli:E1742_16830

9. UDP-N-acetylmuramate:NADP+ oxidoreductase, EC 1.1.1.158, 1.3.1.98
   NADP + UDP-MurNAc ⇌ NADPH + H+ + UDP-N-acetylglucosamine enolpyruvate  (cytosol)
   Genes: eco:b3972

10. UDP-N-acetylmuramate:NADP+ oxidoreductase, EC 1.1.1.158, 1.3.1.98
   UDP-MurNAc + NAD ⇌ NADH + H+ + UDP-N-acetylglucosamine enolpyruvate  (cytosol)
   Genes: eco:b3972

11. UDP-N-acetyl-D-glucosamine 2-epimerase, EC 5.1.3.14
   UDP-N-acetylglucosamine ⇌ UDP-N-acetyl-D-mannosamine  (cytosol)
   Genes: eun:UMNK88_4595

12. UDP-N-acetyl-D-mannosamine:NAD+ 1-oxidoreductase, EC 1.1.1.-, 1.1.1.336
   UDP-N-acetyl-D-mannosamine + H2O + 2 NAD ⇌ UDP-N-acetyl-D-mannosaminouronate + 2 NADH + 3 H+  (cytosol)
   Genes: eco:b3787

13. Protein-N(pai)-phosphohistidine:sugar N(pai)-phosphotransferase, EC 2.7.1.69
   N-Acetyl-beta-D-glucosamine + Protein N-pros-phosphohistidine ⇌ N-Acetyl-D-glucosamine 6-phosphate + Protein histidine  (cytosol)
   Genes: eco:b0679

14. N-Acetylmuramate 6-Phosphate Hydro-Lyase (N-Acetyl-D-Glucosamine 6-Phosphate Forming), EC 4.2.1.126
   2-acetamido-3-O-[(1R)-1-carboxylatoethyl]-2-deoxy-6-O-phosphonato-beta-D-glucopyranose + H2O ⇌ D-Lactate + N-Acetyl-D-glucosamine 6-phosphate  (cytosol)
   Genes: eco:b2428

15. N-Acetyl-D-glucosamine 6-phosphate 2-epimerase, EC 5.1.3.9
   N-Acetyl-D-glucosamine 6-phosphate ⇌ N-Acetylmannosamine 6-phosphate  (cytosol)
   Genes: eco:b3223

16. ATP:N-acyl-D-mannosamine 6-phosphotransferase, EC 2.7.1.60
   N-Acetyl-D-mannosamine + ATP ⇌ N-Acetylmannosamine 6-phosphate + ADP + H+  (cytosol)
   Genes: eco:b3222

17. Protein-N(pai)-phosphohistidine:sugar N(pai)-phosphotransferase, EC 2.7.1.69
   N-Acetylmuramate + Protein N-pros-phosphohistidine ⇌ 2-acetamido-3-O-[(1R)-1-carboxylatoethyl]-2-deoxy-6-O-phosphonato-beta-D-glucopyranose + Protein histidine  (cytosol)
   Genes: eco:b2429 or emx:FKV68_23350 or eco:b2417

18. rxn07473, EC 1.1.1.305
   NAD + UDPglucuronate → UDP-L-Ara4O + NADH + CO2  (cytosol)
   Genes: eco:b2255

19. rxn07474, EC 2.6.1.87, 2.6.1.92
   L-Glutamate + UDP-L-Ara4O ⇌ UDP-L-Ara4N + 2-Oxoglutarate  (cytosol)
   Genes: eco:b2253 or drs:DEHRE_13200

20. rxn07475, EC 2.1.2.13
   10-Formyltetrahydrofolate + UDP-L-Ara4N ⇌ UDP-L-Ara4FN + H+ + Tetrahydrofolate  (cytosol)
   Genes: eco:b2255

21. Udp-4-Deoxy-4-Formamido-L-Arabinose:Undecaprenyl-Phosphate 4-Deoxy-4-Formamido-L-Arabinosyltransferase, EC 2.4.2.-, 2.7.8.30
   Undecaprenylphosphate + UDP-L-Ara4FN + H+ ⇌ Undecaprenyl phosphate alpha-L-Ara4FN + UDP  (cytosol)
   Genes: eco:b2254

22. CDP-4-dehydro-3,6-dideoxy-D-glucose:NAD+ 3-oxydoreductase, EC 1.17.1.1
   CDP-4-dehydro-3,6-dideoxy-D-glucose + H2O + NAD ⇌ CDP-4-dehydro-6-deoxy-D-glucose + NADH + H+  (cytosol)
   Genes: ype:YPO3116

23. CDP-4-dehydro-3,6-dideoxy-D-glucose:NADP+ 3-oxydoreductase, EC 1.17.1.1
   H2O + NADP + CDP-4-dehydro-3,6-dideoxy-D-glucose ⇌ NADPH + H+ + CDP-4-dehydro-6-deoxy-D-glucose  (cytosol)
   Genes: ype:YPO3116

24. N-Acetylneuraminate pyruvate-lyase (N-acetyl-D-mannosamine-forming), EC 4.1.3.3
   5-acetamido-3,5-dideoxy-D-glycero-beta-D-galacto-non-2-ulopyranosonate ⇌ Pyruvate + N-Acetyl-D-mannosamine  (cytosol)
   Genes: eco:b3225